One subsystem of AGORA2 Streptococcus thermophilus MN ZLW 002, a genome-scale metabolic model of Streptococcus thermophilus MN ZLW 002, version 2.01: 13 reactions and 9 genes.

- Maltose + maltotriose -> D-glucose + Maltotetraose in the cytosol. Amylomaltase (maltotriose) (EC 2.4.1.25), encoded by Y1U_RS04565.
- 2 Sucrose <-> 1F-beta-D-Fructosylsucrose + D-glucose in the cytosol. Sucrose:sucrose 1F-beta-D-fructosyltransferase, encoded by WP_011680698.1 or Y1U_RS01230.
- Maltose + Maltotetraose -> D-glucose + maltopentaose in the cytosol. Amylomaltase (maltotetraose) (EC 2.4.1.25), encoded by Y1U_RS04565.
- Maltose + maltopentaose -> D-glucose + Maltohexaose in the cytosol. Amylomaltase (maltopentaose) (EC 2.4.1.25), encoded by Y1U_RS04565.
- Maltose + Maltohexaose -> D-glucose + maltoheptaose in the cytosol. Amylomaltase (maltohexaose) (EC 2.4.1.25), encoded by Y1U_RS04565.
- maltoheptaose + hydrogenphosphate <-> D-Glucose 1-phosphate + Maltohexaose in the cytosol. Maltodextrin phosphorylase (maltoheptaose) (EC 2.4.1.1), encoded by WP_014608303.1 or Y1U_RS04570.
- 3-Phospho-D-glyceroyl phosphate + D-Glucose 1-phosphate <-> 3-Phospho-D-glycerate + Alpha-D-Glucose 1,6-bisphosphate in the cytosol. 3 phospho D glyceroyl phosphate alpha D glucose 1 phosphate 6 phosphotransferase, encoded by Y1U_RS05655.
- maltopentaose + hydrogenphosphate <-> D-Glucose 1-phosphate + Maltotetraose in the cytosol. Maltodextrin phosphorylase (maltopentaose) (EC 2.4.1.1), encoded by Y1U_RS04570 or WP_014608303.1.
- Maltohexaose + hydrogenphosphate <-> D-Glucose 1-phosphate + maltopentaose in the cytosol. Maltodextrin phosphorylase (maltohexaose) (EC 2.4.1.1), encoded by Y1U_RS04570 or WP_014608303.1.
- Water + Sucrose 6-phosphate -> D-Fructose + D-Glucose 6-phosphate in the cytosol. beta-fructofuranosidase (EC 3.2.1.26), no gene assigned.
- Glycogen + hydrogenphosphate -> D-Glucose 1-phosphate in the cytosol. glycogen phosphorylase, encoded by Y1U_RS04570 or WP_014608303.1.
- Water + alpha,alpha-Trehalose 6-phosphate -> D-Glucose 6-phosphate + D-glucose in the cytosol. trehalose-6-phosphate hydrolase (EC 3.2.1.93), encoded by Y1U_RS08975 or Y1U_RS08980.
- Water + UDPglucose -> D-Glucose 1-phosphate + 2 proton + UMP in the cytosol. UDPglucose Pyrophosphohydrolase (EC 3.6.1.45, 3.6.1.8, 3.6.1.9), encoded by Y1U_RS04720.

Genes: Y1U_RS04565, Y1U_RS05655, Y1U_RS04570, WP_014608303.1, WP_011680698.1, Y1U_RS01230, Y1U_RS08975, Y1U_RS08980, Y1U_RS04720

Subsystem: Starch and sucrose metabolism